filtered-Reactions.tbl (DriesClose/Validation-PaRMMoSaHN): pyruvate fermentation to acetone
Organism: an organism or community that the file does not name
5 reactions and 4 genes.

- 2 Acetyl-CoA ⇌ CoA + Acetoacetyl-CoA in the cytosol. Acetyl-CoA:acetyl-CoA C-acetyltransferase (EC 2.3.1.16, 2.3.1.9), encoded by NOEMGP_10645 or NOEMGP_14215 or NOEMGP_15040.
- Acetyl-CoA + Butyryl-CoA ⇌ CoA + 3-Oxohexanoyl-CoA in the cytosol. butanoyl-CoA:acetyl-CoA C-butanoyltransferase (EC 2.3.1.9, 2.3.1.16), encoded by NOEMGP_10645 or NOEMGP_14215 or NOEMGP_15040.
- CO2 + H+ + Acetyl-CoA + 2 Reducedferredoxin ⇌ Pyruvate + CoA + 2 Oxidizedferredoxin in the cytosol. pyruvate ferredoxin oxidoreductase (EC 1.2.7.1, 1.2.7.2), encoded by NOEMGP_03035.
- Pyruvate + 2 H+ + CoA + FMN → CO2 + Acetyl-CoA + FMNH2 in the cytosol. PDH2 (EC 1.2.7.1, 1.2.7.2), encoded by NOEMGP_03035.
- CoA + 2-Oxobutyrate + 2 Oxidizedferredoxin → CO2 + H+ + Propionyl-CoA + 2 Reducedferredoxin in the cytosol. 2-oxobutanoate:ferredoxin 2-oxidoreductase (CoA-propionylating) (EC 1.2.7.1, 1.2.7.2), encoded by NOEMGP_03035.

Genes: NOEMGP_10645, NOEMGP_14215, NOEMGP_15040, NOEMGP_03035